eh1_transposed_filled_constrained (YahyaFarooqi/AntiGEM): Alanine and Aspartate Metabolism
Organism: Bacillus subtilis subsp. subtilis str. 168
4 reactions and 6 genes.
The model file names no subsystems; reactions are grouped by the subsystem or pathway that their identifiers have in BiGG, VMH, KEGG or MetaCyc, so a group may be only a fragment of its pathway.

- L-Alanine <=> D-Alanine in the cytosol. Alanine racemase (EC 5.1.1.1), encoded by alrA.
- 2-Oxoglutarate + L-Alanine <=> L-Glutamate + Pyruvate in the cytosol. L-alanine transaminase (EC 2.6.1.2), encoded by yugH.
- 2-Oxoglutarate + L-Aspartate <=> L-Glutamate + Oxaloacetate in the cytosol. Aspartate transaminase (EC 2.6.1.1), encoded by aspB.
- L-Aspartate + ATP + L-Glutamine + H2O => AMP + L-Asparagine + L-Glutamate + H+ + Diphosphate in the cytosol. Asparagine synthase (glutamine-hydrolysing) (EC 6.3.5.4), encoded by asnB or asnO or asnH.

Genes: alrA, yugH, asnB, asnO, asnH, aspB